Flagellar assembly - rtea
KEGG pathway rtea02040
Organism: rtea
Genes are placed on KEGG's reference pathway by orthology. The organism may not use every step.
Class: Cellular Processes > Cell motility

[Genes]
  HK414_26250: flagellar motor switch protein [K02417]
  fliP (HK414_26245): flagellar type III secretion system pore protein FliP [K02419]
  HK414_26350: flagellar biosynthetic protein FliQ [K02420]
  HK414_26345: flagellar biosynthetic protein FliR [K02421]
  HK414_26300: flagellar basal body protein [K02387]
  HK414_26235: sigma-70 family RNA polymerase sigma factor [K02405]
